One subsystem of GCA_013304445.1 (dienerlab/2026_strain_course), a genome-scale metabolic model of an organism or community that the file does not name: 8 reactions and 8 genes.

reaction | equation | compartment | EC | gene rule | PMID
Phosphoenolpyruvate:UDP-N-acetyl-D-glucosamine 1-carboxyvinyl-transferase | Phosphoenolpyruvate + UDP-N-acetylglucosamine => Phosphate + UDP-N-acetylglucosamine enolpyruvate | cytosol | 2.5.1.7 | JAAITA010000001_1_188 or JAAITA010000014_1_20 | -
UDP-N-acetylmuramate:NADP+ oxidoreductase | H+ + NADH + UDP-N-acetylglucosamine enolpyruvate => NAD + UDP-MurNAc | cytosol | 1.3.1.98 | JAAITA010000003_1_111 | -
UDP-N-acetylmuramate:NADP+ oxidoreductase | H+ + NADPH + UDP-N-acetylglucosamine enolpyruvate => NADP + UDP-MurNAc | cytosol | 1.3.1.98 | JAAITA010000003_1_111 | -
D-Glucosamine 1-phosphate 1,6-phosphomutase | D-Glucosamine1-phosphate <=> D-Glucosamine phosphate | cytosol | 5.4.2.10 | JAAITA010000002_1_240 or JAAITA010000010_1_46 | -
N-Acetyl-D-galactosamine 6-phosphate amidohydrolase | H2O + N-Acetyl-D-galactosamine 6-phosphate <=> Acetate + D-Galactosamine 6-phosphate | cytosol | 3.5.1.25 | JAAITA010000004_1_135 or JAAITA010000009_1_15 | -
N-acetylmuramate 6-phosphate hydro-lyase (N-acetyl-D-glucosamine 6-phosphate forming) | H2O + MurNAc 6-phosphate => H+ + D-Lactate + N-Acetyl-D-glucosamine 6-phosphate | cytosol | 4.2.1.126 | JAAITA010000036_1_2 | -
N-Acetyl-D-glucosamine-6-phosphate amidohydrolase | H2O + N-Acetyl-D-glucosamine 6-phosphate => Acetate + D-Glucosamine phosphate | cytosol | 3.5.1.25 | JAAITA010000004_1_135 or JAAITA010000009_1_15 | -
N-acetylmuramate 6-phosphate hydro-lyase (N-acetyl-D-glucosamine 6-phosphate forming) | H2O + 2-acetamido-3-O-[(1R)-1-carboxylatoethyl]-2-deoxy-6-O-phosphonato-beta-D-glucopyranose => D-Lactate + N-Acetyl-D-glucosamine 6-phosphate | cytosol | 4.2.1.126 | JAAITA010000036_1_2 | -

Subsystem: peptidoglycan recycling I